Arginine and proline metabolism - Pseudomonas putida DLL-E4
KEGG pathway ppud00330
Organism: Pseudomonas putida DLL-E4 (Prokaryotes > Bacteria > other Gammaproteobacteria > Pseudomonas)
Genes are placed on KEGG's reference pathway by orthology. The organism may not use every step.
Class: Metabolism > Amino acid metabolism

## Arginine succinyltransferase pathway, arginine => glutamate (module M00879, complete in this genome)
(1) L-Arginine => N2-Succinyl-L-arginine. Succinyl-CoA + L-Arginine <=> CoA + N2-Succinyl-L-arginine (R00832, EC 2.3.1.109). Catalysed by arginine N-succinyltransferase: DW66_4258, DW66_4259.
(2) N2-Succinyl-L-arginine => N2-Succinyl-L-ornithine. N2-Succinyl-L-arginine + 2 H2O <=> N2-Succinyl-L-ornithine + CO2 + 2 Ammonia (R04189, EC 3.5.3.23). Catalysed by succinylarginine dihydrolase: DW66_4256.
(3) N2-Succinyl-L-ornithine => N-Succinyl-L-glutamate 5-semialdehyde. N2-Succinyl-L-ornithine + 2-Oxoglutarate <=> N-Succinyl-L-glutamate 5-semialdehyde + L-Glutamate (R04217, EC 2.6.1.81). Catalysed by succinylornithine aminotransferase: DW66_4260.
(4) N-Succinyl-L-glutamate 5-semialdehyde => N-Succinyl-L-glutamate. N-Succinyl-L-glutamate 5-semialdehyde + NAD+ + H2O <=> N-Succinyl-L-glutamate + NADH + H+ (R05049, EC 1.2.1.71). Catalysed by succinylglutamic semialdehyde dehydrogenase: DW66_4257.
(5) N-Succinyl-L-glutamate => L-Glutamate. N-Succinyl-L-glutamate + H2O <=> L-Glutamate + Succinate (R00411, EC 3.5.1.96). Catalysed by succinylglutamate desuccinylase: DW66_4254.

## Proline biosynthesis, glutamate => proline (module M00015, complete in this genome)
(1) L-Glutamate => L-Glutamyl 5-phosphate. ATP + L-Glutamate <=> ADP + L-Glutamyl 5-phosphate (R00239, EC 2.7.2.11). Catalysed by glutamate 5-kinase: DW66_0695.
(2) L-Glutamyl 5-phosphate => L-Glutamate 5-semialdehyde. L-Glutamate 5-semialdehyde + Orthophosphate + NADP+ <=> L-Glutamyl 5-phosphate + NADPH + H+ (R03313, EC 1.2.1.41). Catalysed by glutamate-5-semialdehyde dehydrogenase: DW66_5043.
(3) L-Glutamate 5-semialdehyde <=> (S)-1-Pyrroline-5-carboxylate. L-Glutamate 5-semialdehyde <=> (S)-1-Pyrroline-5-carboxylate + H2O (R03314). Non-enzymatic.
(4) (S)-1-Pyrroline-5-carboxylate <=> L-Proline. L-Proline + NADP+ <=> (S)-1-Pyrroline-5-carboxylate + NADPH + H+ (R01251, EC 1.5.1.2). Catalysed by pyrroline-5-carboxylate reductase: DW66_5332.

## Proline degradation, proline => glutamate (module M00970, complete in this genome)
(1) L-Proline => (S)-1-Pyrroline-5-carboxylate. L-Proline + Quinone <=> (S)-1-Pyrroline-5-carboxylate + Hydroquinone (R01253, EC 1.5.5.2). Catalysed by RHH-type transcriptional regulator, proline utilization regulon repressor / proline dehydrogenase / delta 1-pyrroline-5-carboxylate dehydrogenase: DW66_5178.
(2) (S)-1-Pyrroline-5-carboxylate <=> L-Glutamate 5-semialdehyde. L-Glutamate 5-semialdehyde <=> (S)-1-Pyrroline-5-carboxylate + H2O (R03314). Non-enzymatic.
(3) L-Glutamate 5-semialdehyde => L-Glutamate. L-Glutamate 5-semialdehyde + NADP+ + H2O <=> L-Glutamate + NADPH + H+ (R13148, EC 1.2.1.88). Catalysed by RHH-type transcriptional regulator, proline utilization regulon repressor / proline dehydrogenase / delta 1-pyrroline-5-carboxylate dehydrogenase: DW66_5178.

## GABA biosynthesis, prokaryotes, putrescine => GABA (module M00136, partly present)
(1) Putrescine => gamma-L-Glutamylputrescine. Reaction R07414. No gene is listed for this step.
(2) gamma-L-Glutamylputrescine => gamma-Glutamyl-gamma-aminobutyraldehyde. gamma-L-Glutamylputrescine + H2O + Oxygen <=> gamma-Glutamyl-gamma-aminobutyraldehyde + Ammonia + Hydrogen peroxide (R07415, EC 1.4.3.-). Catalysed by gamma-glutamylputrescine oxidase: DW66_2269, DW66_3039, DW66_4332, DW66_5695.
(3) gamma-Glutamyl-gamma-aminobutyraldehyde => 4-(L-gamma-Glutamylamino)butanoate. gamma-Glutamyl-gamma-aminobutyraldehyde + NAD+ + H2O <=> 4-(L-gamma-Glutamylamino)butanoate + NADH + H+ (R07417, EC 1.2.1.99). Catalysed by 4-(gamma-glutamylamino)butanal dehydrogenase: DW66_2399. Alternatively: gamma-Glutamyl-gamma-aminobutyraldehyde + NADP+ + H2O <=> 4-(L-gamma-Glutamylamino)butanoate + NADPH + H+ (R07418, EC 1.2.1.99). Catalysed by 4-(gamma-glutamylamino)butanal dehydrogenase: DW66_2399.
(4) 4-(L-gamma-Glutamylamino)butanoate => 4-Aminobutanoate. Reaction R07419. No gene is listed for this step.

## Polyamine biosynthesis, arginine => agmatine => putrescine => spermidine (module M00133, partly present)
(1) L-Arginine => Agmatine. L-Arginine <=> Agmatine + CO2 (R00566, EC 4.1.1.19). Catalysed by arginine decarboxylase: DW66_3984; arginine decarboxylase: DW66_0582.
(2) Agmatine => Putrescine. Agmatine + H2O <=> Putrescine + Urea (R01157, EC 3.5.3.11). Catalysed by agmatinase: DW66_2054.
(3) New starting compound: S-Adenosyl-L-methionine => S-Adenosylmethioninamine. Reaction R00178. No gene is listed for this step.
(4) S-Adenosylmethioninamine + Putrescine => Spermidine. Reaction R01920. No gene is listed for this step.

## GABA biosynthesis, eukaryotes, putrescine => GABA (module M00135, partly present)
(1) Putrescine => N-Acetylputrescine. Reaction R01156. No gene is listed for this step.
(2) N-Acetylputrescine => N4-Acetylaminobutanal. N-Acetylputrescine + H2O + Oxygen <=> N4-Acetylaminobutanal + Ammonia + Hydrogen peroxide (R04025, EC 1.4.3.4). Catalysed by monoamine oxidase: DW66_5217.
(3) N4-Acetylaminobutanal => 4-Acetamidobutanoate. N4-Acetylaminobutanal + NAD+ + H2O <=> 4-Acetamidobutanoate + NADH + H+ (R05050, EC 1.2.1.3). Catalysed by aldehyde dehydrogenase (NAD+): DW66_3459, DW66_3578, DW66_3595.
(4) 4-Acetamidobutanoate => 4-Aminobutanoate. Reaction R01987. No gene is listed for this step.

## Further reactions
  (S)-1-Pyrroline-5-carboxylate <=> L-Proline. L-Proline + NAD+ <=> (S)-1-Pyrroline-5-carboxylate + NADH + H+ (R01248, EC 1.5.1.2). Catalysed by pyrroline-5-carboxylate reductase: DW66_5332.
  L-Ornithine => Putrescine. L-Ornithine <=> Putrescine + CO2 (R00670, EC 4.1.1.17). Catalysed by ornithine decarboxylase: DW66_0894, DW66_2226.
  4-Guanidinobutanamide => 4-Guanidinobutanoate. 4-Guanidinobutanamide + H2O <=> 4-Guanidinobutanoate + Ammonia (R03180, EC 3.5.1.4). Catalysed by amidase: DW66_3077, DW66_3249.
  4-Guanidinobutanoate <=> 4-Aminobutanoate. 4-Guanidinobutanoate + H2O <=> 4-Aminobutanoate + Urea (R01990, EC 3.5.3.7). Catalysed by guanidinobutyrase: DW66_4307.
  L-Arginine => 5-Guanidino-2-oxopentanoate. L-Arginine + Pyruvate <=> 5-Guanidino-2-oxopentanoate + L-Alanine (R08197, EC 2.6.1.84). Catalysed by arginine:pyruvate transaminase: DW66_3460.
  5-Guanidino-2-oxopentanoate => 4-Guanidinobutanal. 5-Guanidino-2-oxopentanoate <=> 4-Guanidinobutanal + CO2 (R03178, EC 4.1.1.75). Catalysed by 5-guanidino-2-oxopentanoate decarboxylase: DW66_3462.
  4-Guanidinobutanal => 4-Guanidinobutanoate. 4-Guanidinobutanal + NAD+ + H2O <=> 4-Guanidinobutanoate + NADH + H+ (R03177, EC 1.2.1.54). Catalysed by 4-guanidinobutyraldehyde dehydrogenase / NAD-dependent aldehyde dehydrogenase: DW66_2502, DW66_5700.
  Agmatine => N-Carbamoylputrescine. Agmatine + H2O <=> N-Carbamoylputrescine + Ammonia (R01416, EC 3.5.3.12). Catalysed by agmatine deiminase: DW66_0271.
  4-Aminobutyraldehyde => 4-Aminobutanoate. 4-Aminobutyraldehyde + NADP+ + H2O <=> 4-Aminobutanoate + NADPH + H+ (R01986, EC 1.2.1.3). Catalysed by aldehyde dehydrogenase (NAD+): DW66_3459, DW66_3578, DW66_3595.
  4-Aminobutyraldehyde => 4-Aminobutanoate. 4-Aminobutyraldehyde + NAD+ + H2O <=> 4-Aminobutanoate + NADH + H+ (R02549, EC 1.2.1.19, 1.2.1.3, 1.2.1.-). Catalysed by aldehyde dehydrogenase (NAD+): DW66_3459, DW66_3578, DW66_3595; aminobutyraldehyde dehydrogenase: DW66_1080, DW66_1414; 4-guanidinobutyraldehyde dehydrogenase / NAD-dependent aldehyde dehydrogenase: DW66_2502, DW66_5700.
  Putrescine => 4-Aminobutyraldehyde. Putrescine + Pyruvate <=> 4-Aminobutyraldehyde + L-Alanine (R08714, EC 2.6.1.113). Catalysed by putrescine---pyruvate transaminase: DW66_2398, DW66_2453, DW66_5428.
  Carboxyspermidine => Spermidine. Carboxyspermidine <=> Spermidine + CO2 (R09081, EC 4.1.1.96). Catalysed by carboxynorspermidine decarboxylase: DW66_3252.
  Creatine => Urea + Sarcosine. Creatine + H2O <=> Sarcosine + Urea (R01566, EC 3.5.3.3). Catalysed by creatinase: DW66_2531.
  Creatinine <=> Creatine. Creatinine + H2O <=> Creatine (R01884, EC 3.5.2.10). Catalysed by creatinine amidohydrolase: DW66_2529.
  Creatinine => N-Methylhydantoin. Creatinine + H2O <=> N-Methylhydantoin + Ammonia (R02922, EC 3.5.4.21). Catalysed by cytosine/creatinine deaminase: DW66_2998.
  L-Glutamate 5-semialdehyde => L-Glutamate. L-Glutamate 5-semialdehyde + NAD+ + H2O <=> L-Glutamate + NADH + H+ (R00245, EC 1.2.1.88). Catalysed by RHH-type transcriptional regulator, proline utilization regulon repressor / proline dehydrogenase / delta 1-pyrroline-5-carboxylate dehydrogenase: DW66_5178.
  (S)-1-Pyrroline-5-carboxylate => L-Glutamate. (S)-1-Pyrroline-5-carboxylate + NAD+ + 2 H2O <=> L-Glutamate + NADH + H+ (R00707, EC 1.2.1.88). Catalysed by RHH-type transcriptional regulator, proline utilization regulon repressor / proline dehydrogenase / delta 1-pyrroline-5-carboxylate dehydrogenase: DW66_5178.
  L-1-Pyrroline-3-hydroxy-5-carboxylate => Hydroxyproline. Hydroxyproline + NAD+ <=> L-1-Pyrroline-3-hydroxy-5-carboxylate + NADH + H+ (R03291, EC 1.5.1.2). Catalysed by pyrroline-5-carboxylate reductase: DW66_5332.
  L-1-Pyrroline-3-hydroxy-5-carboxylate => Hydroxyproline. Hydroxyproline + NADP+ <=> L-1-Pyrroline-3-hydroxy-5-carboxylate + NADPH + H+ (R03293, EC 1.5.1.2). Catalysed by pyrroline-5-carboxylate reductase: DW66_5332.
  L-4-Hydroxyglutamate semialdehyde => L-erythro-4-Hydroxyglutamate. L-erythro-4-Hydroxyglutamate + NADH + H+ <=> L-4-Hydroxyglutamate semialdehyde + NAD+ + H2O (R05051, EC 1.2.1.88). Catalysed by RHH-type transcriptional regulator, proline utilization regulon repressor / proline dehydrogenase / delta 1-pyrroline-5-carboxylate dehydrogenase: DW66_5178.
  L-1-Pyrroline-3-hydroxy-5-carboxylate => L-erythro-4-Hydroxyglutamate. L-1-Pyrroline-3-hydroxy-5-carboxylate + NAD+ + 2 H2O <=> L-erythro-4-Hydroxyglutamate + NADH + H+ (R04444, EC 1.2.1.88). Catalysed by RHH-type transcriptional regulator, proline utilization regulon repressor / proline dehydrogenase / delta 1-pyrroline-5-carboxylate dehydrogenase: DW66_5178.
  L-1-Pyrroline-3-hydroxy-5-carboxylate => L-erythro-4-Hydroxyglutamate. L-1-Pyrroline-3-hydroxy-5-carboxylate + NADP+ + 2 H2O <=> L-erythro-4-Hydroxyglutamate + NADPH + H+ (R04445, EC 1.2.1.88). Catalysed by RHH-type transcriptional regulator, proline utilization regulon repressor / proline dehydrogenase / delta 1-pyrroline-5-carboxylate dehydrogenase: DW66_5178.
  L-Proline <=> D-Proline (R01255, EC 5.1.1.4). Catalysed by proline racemase: DW66_4412.
  L-Ornithine <=> L-Proline. L-Ornithine <=> L-Proline + Ammonia (R00671, EC 4.3.1.12). Catalysed by ornithine cyclodeaminase: DW66_2681.
  Peptide => L-Proline. Peptide + H2O <=> L-Proline + Peptide (R00135, EC 3.4.11.5). Catalysed by proline iminopeptidase: DW66_5262.
  Carboxynorspermidine => Norspermidine. Carboxynorspermidine <=> Norspermidine + CO2 (R09082, EC 4.1.1.96). Catalysed by carboxynorspermidine decarboxylase: DW66_3252.

## Modules complete in this genome
  Proline biosynthesis, glutamate => proline (M00015)
  Arginine succinyltransferase pathway, arginine => glutamate (M00879)
  Proline degradation, proline => glutamate (M00970)
